One subsystem of Path2Models BMID000000141634, a genome-scale metabolic model of Shewanella baltica (strain OS155 / ATCC BAA-1091): 27 reactions and 35 genes.
The model assigns no subsystems; reactions are grouped by the KEGG pathway of their KEGG reaction, so a group may be only a fragment of its pathway. Arrows are two-way because the pipeline did not curate directions.

1. dihydrofolate:NAD+ oxidoreductase, EC 1.5.1.3
   H(+) + NADH(2-) + folate <=> dihydrofolate(2-) + NAD(+)  (intracellular)
   Genes: Sbal_0972

2. 5,6,7,8-tetrahydrofolate:NAD+ oxidoreductase, EC 1.5.1.3
   H(+) + NADH(2-) + dihydrofolate(2-) <=> (6S)-5,6,7,8-tetrahydrofolate + NAD(+)  (intracellular)
   Genes: Sbal_0611 or Sbal_0972

3. 5,6,7,8-tetrahydrofolate:NAD+ oxidoreductase, EC 1.5.1.3
   2 H(+) + 2 NADH(2-) + folate <=> (6S)-5,6,7,8-tetrahydrofolate + 2 NAD(+)  (intracellular)
   Genes: Sbal_0972

4. 5,6,7,8-tetrahydrofolate:NADP+ oxidoreductase, EC 1.5.1.3
   H(+) + dihydrofolate(2-) + NADPH <=> NADP(+) + (6S)-5,6,7,8-tetrahydrofolate  (intracellular)
   Genes: Sbal_0611 or Sbal_0972 or MetaCyc_GCTA_990_MONOMER

5. dihydrofolate:NADP+ oxidoreductase, EC 1.5.1.3
   H(+) + NADPH + folate <=> dihydrofolate(2-) + NADP(+)  (intracellular)
   Genes: Sbal_0972

6. 7,8-dihydropteroate:L-glutamate ligase (ADP-forming), EC 6.3.2.12, 6.3.2.17
   H(+) + dihydrofolate(2-) + ADP + phosphate <=> ATP + L-glutamate + 7,8-dihydropteroate  (intracellular)
   Genes: Sbal_2741 or MetaCyc_GCTA_2812_MONOMER

7. 2-amino-4-hydroxy-6-hydroxymethyl-7,8-dihydropteridine-diphosphate:4-aminobenzoate 2-amino-4-hydroxydihydropteridine-6-methenyltransferase, EC 2.5.1.15
   2-Amino-4-hydroxy-6-hydroxymethyl-7,8-dihydropteridine diphosphate + 4-aminobenzoate <=> diphosphate(3-) + 7,8-dihydropteroate  (intracellular)
   Genes: Sbal_3245 or MetaCyc_GCTA_3344_MONOMER

8. 2-amino-4-hydroxy-6-hydroxymethyl-7,8-dihydropteridine:4-aminobenzoate 2-amino-4-hydroxydihydropteridine-6-methenyltransferase, EC 2.5.1.15
   H2O + 7,8-dihydropteroate <=> 4-aminobenzoate + 2-amino-6-(hydroxymethyl)-7,8-dihydropteridin-4-ol  (intracellular)
   Genes: Sbal_3245

9. ATP:2-amino-4-hydroxy-6-hydroxymethyl-7,8-dihydropteridine 6'-pyrophosphotransferase, EC 2.7.6.3
   H(+) + 2-Amino-4-hydroxy-6-hydroxymethyl-7,8-dihydropteridine diphosphate + AMP <=> ATP + 2-amino-6-(hydroxymethyl)-7,8-dihydropteridin-4-ol  (intracellular)
   Genes: Sbal_1151 or Sbal_3493 or MetaCyc_GCTA_1176_MONOMER or MetaCyc_GCTA_3600_MONOMER

10. 2-amino-4-hydroxy-6-(D-erythro-1,2,3-trihydroxypropyl)-7,8-dihydropteridine glycolaldehyde-lyase, EC 4.1.2.25
   7,8-dihydroneopterin <=> glycolaldehyde + 2-amino-6-(hydroxymethyl)-7,8-dihydropteridin-4-ol  (intracellular)
   Genes: Sbal_1150 or MetaCyc_GCTA_1175_MONOMER

11. 4-amino-4-deoxychorismate pyruvate-lyase, EC 4.1.3.38
   H(+) + pyruvate + 4-aminobenzoate <=> 4-amino-4-deoxychorismate(1-)  (intracellular)
   Genes: Sbal_2461 or MetaCyc_GCTA_2513_MONOMER

12. chorismate:L-glutamine aminotransferase, EC 2.6.1.85
   chorismate(2-) + L-glutamine zwitterion <=> 4-amino-4-deoxychorismate(1-) + L-glutamate  (intracellular)
   Genes: Sbal_0567 or Sbal_1917 or MetaCyc_GCTA_1954_MONOMER or MetaCyc_GCTA_2357_MONOMER

13. Tetrahydrofolyl-[Glu](n):L-glutamate gamma-ligase (ADP-forming), EC 6.3.2.17
   Tetrahydrofolyl-[Glu](n) + ATP + L-glutamate <=> Tetrahydrofolyl-[Glu](n) + ADP + phosphate  (intracellular)
   Genes: Sbal_2741

14. Tetrahydrofolate:L-glutamate gamma-ligase (ADP-forming), EC 6.3.2.17
   ATP + (6S)-5,6,7,8-tetrahydrofolate + L-glutamate <=> a tetrahydrofolate-glutamate + ADP + phosphate  (intracellular)
   Genes: Sbal_2741

15. GTP 8,9-lyase (cyclic pyranopterin monophosphate-forming), EC 4.1.99.18
   H2O + GTP <=> diphosphate(3-) + cyclic pyranopterin monophosphate hydrate  (intracellular)
   Genes: Sbal_0077 or Sbal_0284 or Sbal_0285

16. R09395
   cyclic pyranopterin monophosphate hydrate + 2 a sulfur acceptor <=> Molybdopterin  (intracellular)
   Genes: Sbal_0286 or Sbal_0287

17. R04638, EC 3.6.1.-, 3.6.1.n4
   H2O + 7,8-dihydroneopterin 3'-triphosphate(4-) <=> H(+) + diphosphate(3-) + 7,8-dihydroneopterin 3'-phosphate(2-)  (intracellular)

18. R04621, EC 3.6.1.-
   phosphate + 7,8-dihydroneopterin <=> 7,8-dihydroneopterin 3'-phosphate(2-) + H2O  (intracellular)

19. 5,6,7,8-tetrahydrofolate:NADP+ oxidoreductase, EC 1.5.1.3
   2 H(+) + 2 NADPH + folate <=> 2 NADP(+) + (6S)-5,6,7,8-tetrahydrofolate  (intracellular)
   Genes: Sbal_0972

20. 7-aminomethyl-7-carbaguanine:NADP+ oxidoreductase, EC 1.7.1.13
   3 H(+) + 7-cyano-7-deazaguanine + 2 NADPH <=> 7-ammoniomethyl-7-deazaguanine + 2 NADP(+)  (intracellular)
   Genes: Sbal_1431 or MetaCyc_GCTA_1457_MONOMER

21. 2-Amino-4-hydroxy-6-(erythro-1,2,3-trihydroxypropyl) dihydropteridine triphosphate hydrolase, EC 3.5.4.16
   H(+) + H2O + 7,8-dihydroneopterin 3'-triphosphate(4-) <=> 2,5-Diamino-6-(5'-triphosphoryl-3',4'-trihydroxy-2'-oxopentyl)- amino-4-oxopyrimidine  (intracellular)
   Genes: Sbal_0372

22. 2,5-Diaminopyrimidine nucleoside triphosphate mutase, EC 3.5.4.16
   H(+) + triaminopyrimidine triphosphate <=> 2,5-Diamino-6-(5'-triphosphoryl-3',4'-trihydroxy-2'-oxopentyl)- amino-4-oxopyrimidine  (intracellular)
   Genes: Sbal_0372

23. GTP 8,9-hydrolase, EC 3.5.4.16
   H(+) + H2O + GTP <=> Formamidopyrimidine nucleoside triphosphate  (intracellular)
   Genes: Sbal_0372

24. formamidopyrimidine nucleoside triphosphate amidohydrolase, EC 3.5.4.16
   H2O + Formamidopyrimidine nucleoside triphosphate <=> 2 H(+) + formate + triaminopyrimidine triphosphate  (intracellular)
   Genes: Sbal_0372

25. 2-Amino-4-hydroxy-6-(erythro-1,2,3-trihydroxypropyl) dihydropteridine triphosphate phosphohydrolase (alkaline optimum), EC 3.1.3.1
   3 H2O + 7,8-dihydroneopterin 3'-triphosphate(4-) <=> 2 H(+) + 3 phosphate + 7,8-dihydroneopterin  (intracellular)
   Genes: Sbal_0651 or Sbal_3529 or Sbal_3691 or Sbal_3692

26. 6-carboxy-5,6,7,8-tetrahydropterin ammonia-lyase, EC 4.3.99.3
   H(+) + 6-carboxy-5,6,7,8-tetrahydropterin <=> NH4(+) + 7-carboxy-7-deazaguanine  (intracellular)
   Genes: Sbal_2254 or Sbal_4540

27. 7-carboxy-7-carbaguanine:ammonia ligase (ADP-forming), EC 6.3.4.20
   H(+) + H2O + 7-cyano-7-deazaguanine + ADP + phosphate <=> NH4(+) + ATP + 7-carboxy-7-deazaguanine  (intracellular)
   Genes: Sbal_2255 or Sbal_4541

Subsystem: Folate biosynthesis